Cardiolipin Biosynthesis CL(16:0/20:3(11Z,14Z,17Z)/18:4(6Z,9Z,12Z,15Z)/16:0) (SMP0207268)

Organism: Homo sapiens
Category: Metabolic

Reactions among these elements
1. Dihydroxyacetone phosphate + NADH => Glycerol 3-phosphate + NAD; enzyme: Glycerol-3-phosphate dehydrogenase [NAD(+)], cytoplasmic (GPD1)

Proteins
Glycerol-3-phosphate dehydrogenase [NAD(+)], cytoplasmic (GPD1, P21695); 1-Acyl-sn-glycerol-3-phosphate acyltransferase epsilon (AGPAT5, Q9NUQ2); Phosphatidate cytidylyltransferase 2 (CDS2, O95674); CDP-diacylglycerol--glycerol-3-phosphate 3-phosphatidyltransferase, mitochondrial (PGS1, Q32NB8); Phosphatidylglycerophosphatase and protein-tyrosine phosphatase 1 (PTPMT1, Q8WUK0); Cardiolipin synthase (CRLS1, Q9UJA2); Glycerol-3-phosphate acyltransferase

Genes in the diagram
GPAM

Metabolites
Coenzyme A; Cytidine monophosphate; Cytidine triphosphate; Dihydroxyacetone phosphate; Eicosatrienoyl-CoA; Glycerol 3-phosphate; Hydrogen Ion; LysoPA(16:0/0:0); NAD; NADH; PG(16:0/16:0); Phosphate; Pyrophosphate; Water

Description
Cardiolipin (CL) is an important component of the inner mitochondrial membrane where it constitutes about 20% of the total lipid composition. It is essential for the optimal function of numerous enzymes that are involved in mitochondrial energy metabolism (Wikipedia). Cardiolipin biosynthesis occurs mainly in the mitochondria, but there also exists an alternative synthesis route for CDP-diacylglycerol that takes place in the endoplasmic reticulum. This second route may supplement this pathway. All membrane-localized enzymes are coloured dark green in the image. First, dihydroxyacetone phosphate (or glycerone phosphate) from glycolysis is used by the cytosolic enzyme glycerol-3-phosphate dehydrogenase [NAD(+)] to synthesize sn-glycerol 3-phosphate. Second, the mitochondrial outer membrane enzyme glycerol-3-phosphate acyltransferase esterifies an acyl-group to the sn-1 position of sn-glycerol 3-phosphate to form 1-acyl-sn-glycerol 3-phosphate (lysophosphatidic acid or LPA). Third, the enzyme 1-acyl-sn-glycerol-3-phosphate acyltransferase converts LPA into phosphatidic acid (PA or 1,2-diacyl-sn-glycerol 3-phosphate) by esterifying an acyl-group to the sn-2 position of the glycerol backbone. PA is then transferred to the inner mitochondrial membrane to continue cardiolipin synthesis. Fourth, magnesium-dependent phosphatidate cytidylyltransferase catalyzes the conversion of PA into CDP-diacylglycerol. Fifth, CDP-diacylglycerol--glycerol-3-phosphate 3-phosphatidyltransferase synthesizes phosphatidylglycerophosphate (PGP). Sixth, phosphatidylglycerophosphatase and protein-tyrosine phosphatase dephosphorylates PGP to form phosphatidylglycerol (PG). Last, cardiolipin synthase catalyzes the synthesis of cardiolipin by transferring a phosphatidyl group from a second CDP-diacylglycerol to PG. It requires a divalent metal cation cofactor.

References
PMID 16678169, PMID 21173190, PMID 22409430, PMID 16460752, PMID 24549054, PMID 7772607, PMID 14702039, PMID 17974005